AGORA2 Escherichia coli O7 K1 str CE10: Cell wall biosynthesis
Organism: Escherichia coli O7 K1 str CE10
36 reactions and 23 genes.

1. Ethanolamine ammonia-lyase, EC 4.3.1.7
   Ethanolamine => Acetaldehyde + Ammonium  (cytosol)
   Genes: CE10_RS14655

2. glucosamine-1-phosphate N-acetyltransferase, EC 2.3.1.157
   Acetyl-CoA + D-Glucosamine 1-phosphate => N-Acetyl-D-glucosamine 1-phosphate + CoA + H+  (cytosol)
   Genes: 1072459.4.4431_5_4.peg

3. glutamine synthetase (uaaAgld), EC 6.3.1.2
   ATP + Ammonium + Undecaprenyl-diphospho-N-acetylmuramoyl-(N-acetylglucosamine)-L-alanyl-D-glutamyl-L-lysyl-D-alanyl-D-alanine => ADP + H+ + phosphate + Undecaprenyl-diphospho-N-acetylmuramoyl-(N-acetylglucosamine)-L-alanyl-D-glutaminyl-L-lysyl-D-alanyl-D-alanine  (cytosol)
   Genes: CE10_RS23380

4. 3-hydroxybutyryl-CoA dehydrogenase, EC 1.1.1.157
   3-hydroxyadipyl-CoA + NAD+ => 2 H+ + NADH + 3-Oxoadipyl-CoA  (cytosol)

5. Hexadecanoyl(palmitoyl)-glycerol-3-phosphate O-acyltransferase
   Glycerol 3-phosphate + fa6coa,Iso-C16:0 CoA Isohexadecanoyl-CoA <=> 1-hexadecanoyl-sn-glycerol 3-phosphate + CoA  (cytosol)
   Genes: CE10_RS24515 or (CE10_RS18610 and CE10_RS06095)

6. phosphoglucosamine mutase, EC 5.4.2.10
   D-Glucosamine 1-phosphate <=> D-Glucosamine 6-phosphate  (cytosol)
   Genes: 1072459.4.3760_3.peg

7. Stearoyl-glycerol-3-phosphate O-acyltransferase
   Glycerol 3-phosphate + Stearoyl-CoA (n-C18:0CoA) => 1-octadecanoyl-sn-glycerol 3-phosphate + CoA  (cytosol)
   Genes: CE10_RS24515 or (CE10_RS06095 and CE10_RS18610)

8. Tetradecanoyl-CoA(myristoyl)-glycerol-3-phosphate O-acyltransferase
   Glycerol 3-phosphate + Tetradecanoyl-CoA (n-C14:0CoA) <=> 1-tetradecanoyl-sn-glycerol 3-phosphate + CoA  (cytosol)
   Genes: CE10_RS24515 or (CE10_RS06095 and CE10_RS18610)

9. dTDP-4-amino-4,6-dideoxy-D-glucose transaminase, EC 2.6.1.59
   dTDP-4-dehydro-6-deoxy-alpha-D-glucose(2-) + L-glutamate => 2-Oxoglutarate + dTDP-4-amino-4,6-dideoxy-D-galactose  (cytosol)
   Genes: CE10_RS22895

10. dTDP-4-amino-4,6-dideoxy-D-glucose acetyltransferase, EC 2.3.1.210
   Acetyl-CoA + dTDP-4-amino-4,6-dideoxy-D-galactose => CoA + dTDP-4-acetamido-4,6-dideoxy-D-galactose + H+  (cytosol)
   Genes: CE10_RS22890

11. DTDP-4-Dehydrorhamnose 3, 5-Epimerase, EC 5.1.3.13
   dTDP-4-dehydro-6-deoxy-alpha-D-glucose(2-) => dTDP-4-dehydro-6-deoxy-L-mannose(2-)  (cytosol)
   Genes: CE10_RS12260

12. myristoyl-lipoteichoic acid synthesis (n=24), linked, N-acetylglucosamine substituted, EC 2.7.8.-
   Myristoyllipoteichoic acid (n=24), linked, unsubstituted + 24 UDP-N-acetyl-alpha-D-glucosamine(2-) <=> 24 H+ + Myristoyllipoteichoic acid (n=24), linked, N-acetyl-D-glucosamine + 24 UDP  (cytosol)
   Genes: CE10_RS22860

13. palmitoyl-lipoteichoic acid synthesis (n=24), linked, N-acetylglucosamine substituted, EC 2.7.8.-
   Palmitoyllipoteichoic acid (n=24), linked, unsubstituted + 24 UDP-N-acetyl-alpha-D-glucosamine(2-) <=> 24 H+ + Palmitoyllipoteichoic acid (n=24), linked, N-acetyl-D-glucosamine + 24 UDP  (cytosol)
   Genes: CE10_RS22860

14. stearoyl-lipoteichoic acid synthesis (n=24), linked, N-acetylglucosamine substituted, EC 2.7.8.-
   Stearoyllipoteichoic acid (n=24), linked, unsubstituted + 24 UDP-N-acetyl-alpha-D-glucosamine(2-) <=> 24 H+ + Stearoyllipoteichoic acid (n=24), linked, N-acetyl-D-glucosamine + 24 UDP  (cytosol)
   Genes: CE10_RS22860

15. anteisopentadecanoyl-lipoteichoic acid synthesis (n=24), linked, N-acetylglucosamine substituted, EC 2.7.8.-
   Anteisopentadecanoyllipoteichoic acid (n=24), linked, unsubstituted + 24 UDP-N-acetyl-alpha-D-glucosamine(2-) <=> Anteisopentadecanoyllipoteichoic acid (n=24), linked, N-acetyl-D-glucosamine + 24 H+ + 24 UDP  (cytosol)
   Genes: CE10_RS22860

16. anteisoheptadecanoyl-lipoteichoic acid synthesis (n=24), linked, N-acetylglucosamine substituted, EC 2.7.8.-
   Anteisoheptadecanoyllipoteichoic acid (n=24), linked, unsubstituted + 24 UDP-N-acetyl-alpha-D-glucosamine(2-) <=> Anteisoheptadecanoyllipoteichoic acid (n=24), linked, N-acetyl-D-glucosamine + 24 H+ + 24 UDP  (cytosol)
   Genes: CE10_RS22860

17. isotetradecanoyl-lipoteichoic acid synthesis (n=24), linked, N-acetylglucosamine substituted, EC 2.7.8.-
   Isotetradecanoyllipoteichoic acid (n=24), linked, unsubstituted + 24 UDP-N-acetyl-alpha-D-glucosamine(2-) <=> 24 H+ + Isotetradecanoyllipoteichoic acid (n=24), linked, N-acetyl-D-glucosamine + 24 UDP  (cytosol)
   Genes: CE10_RS22860

18. isopentadecanoyl-lipoteichoic acid synthesis (n=24), linked, N-acetylglucosamine substituted, EC 2.7.8.-
   Isopentadecanoyllipoteichoic acid (n=24), linked, unsubstituted + 24 UDP-N-acetyl-alpha-D-glucosamine(2-) <=> 24 H+ + Isopentadecanoyllipoteichoic acid (n=24), linked, N-acetyl-D-glucosamine + 24 UDP  (cytosol)
   Genes: CE10_RS22860

19. isohexadecanoyl-lipoteichoic acid synthesis (n=24), linked, N-acetylglucosamine substituted, EC 2.7.8.-
   Isohexadecanoyllipoteichoic acid (n=24), linked, unsubstituted + 24 UDP-N-acetyl-alpha-D-glucosamine(2-) <=> 24 H+ + Isohexadecanoyllipoteichoic acid (n=24), linked, N-acetyl-D-glucosamine + 24 UDP  (cytosol)
   Genes: CE10_RS22860

20. isoheptadecanoyl-lipoteichoic acid synthesis (n=24), linked, N-acetylglucosamine substituted, EC 2.7.8.-
   Isoheptadecanoyllipoteichoic acid (n=24), linked, unsubstituted + 24 UDP-N-acetyl-alpha-D-glucosamine(2-) <=> 24 H+ + Isoheptadecanoyllipoteichoic acid (n=24), linked, N-acetyl-D-glucosamine + 24 UDP  (cytosol)
   Genes: CE10_RS22860

21. UDP-N-acetylenolpyruvoylglucosamine reductase, EC 1.1.1.158
   H+ + NADPH + UDP-N-acetyl-3-O-(1-carboxyvinyl)-D-glucosamine => NADP+ + UDP-N-acetylmuramate  (cytosol)
   Genes: CE10_RS23975

22. UDP-N-acetylmuramoyl-L-alanine synthetase, EC 6.3.2.8
   L-alanine + ATP + UDP-N-acetylmuramate => ADP + H+ + phosphate + UDP-N-acetylmuramoyl-L-alanine  (cytosol)
   Genes: CE10_RS00510

23. UDP-N-acetylmuramoyl-L-alanyl-D-glutamate synthetase, EC 6.3.2.9
   ATP + D-Glutamate + UDP-N-acetylmuramoyl-L-alanine => ADP + H+ + phosphate + UDP-N-acetylmuramoyl-L-alanyl-D-glutamate  (cytosol)
   Genes: CE10_RS00495

24. UDP-N-acetylmuramoyl-L-alanyl-D-glutamyl-meso-2,6-diaminopimelate synthetase, EC 6.3.2.13
   meso-2,6-Diaminoheptanedioate + ATP + UDP-N-acetylmuramoyl-L-alanyl-D-glutamate => ADP + H+ + phosphate + UDP-N-acetylmuramoyl-L-alanyl-D-gamma-glutamyl-meso-2,6-diaminopimelate  (cytosol)
   Genes: CE10_RS00480

25. UDP-N-acetylmuramoyl-L-alanyl-D-glutamyl-meso-2,6-diaminopimeloyl-D-alanyl-D-alanine synthetase, EC 6.3.2.15
   D-Alanyl-D-alanine + ATP + UDP-N-acetylmuramoyl-L-alanyl-D-gamma-glutamyl-meso-2,6-diaminopimelate => ADP + H+ + phosphate + UDP-N-acetylmuramoyl-L-alanyl-D-glutamyl-meso-2,6-diaminopimeloyl-D-alanyl-D-alanine  (cytosol)

26. phospho-N-acetylmuramoyl-pentapeptide-transferase (meso-2,6-diaminopimelate), EC 2.7.8.13
   Undecaprenyl phosphate + UDP-N-acetylmuramoyl-L-alanyl-D-glutamyl-meso-2,6-diaminopimeloyl-D-alanyl-D-alanine => Undecaprenyl-diphospho-N-acetylmuramoyl-L-alanyl-D-glutamyl-meso-2,6-diaminopimeloyl-D-alanyl-D-alanine + UMP  (cytosol)
   Genes: CE10_RS00490

27. UDP-N-acetylglucosamine-N-acetylmuramyl-(pentapeptide)pyrophosphoryl-undecaprenol N-acetylglucosamine transferase, EC 2.4.1.227
   UDP-N-acetyl-alpha-D-glucosamine(2-) + Undecaprenyl-diphospho-N-acetylmuramoyl-L-alanyl-D-glutamyl-meso-2,6-diaminopimeloyl-D-alanyl-D-alanine => H+ + Undecaprenyl-diphospho-N-acetylmuramoyl-(N-acetylglucosamine)-L-ala-D-glu-meso-2,6-diaminopimeloyl-D-ala-D-ala + UDP  (cytosol)
   Genes: CE10_RS00505

28. glutamine synthetase (uaagmda), EC 6.3.1.2
   ATP + Ammonium + Undecaprenyl-diphospho-N-acetylmuramoyl-(N-acetylglucosamine)-L-ala-D-glu-meso-2,6-diaminopimeloyl-D-ala-D-ala => ADP + H+ + phosphate + Undecaprenyl-diphospho-N-acetylmuramoyl-(N-acetylglucosamine)-L-alanyl-D-glutaminyl-meso-2,6-diaminopimeloyl-D-alanyl-D-alanine  (cytosol)
   Genes: CE10_RS23380

29. Peptidoglycan subunit synthesis
   Peptidoglycan polymer (n-1 subunits) + H+ + Undecaprenyl-diphospho-N-acetylmuramoyl-(N-acetylglucosamine)-L-ala-D-glu-meso-2,6-diaminopimeloyl-D-ala-D-ala => Peptidoglycan polymer (n subunits) + CO2 + Undecaprenyl diphosphate  (cytosol)
   Genes: CE10_RS20240 or CE10_RS00815

30. undecaprenyl-diphosphatase, EC 3.6.1.27
   H2O + Undecaprenyl diphosphate => H+ + phosphate + Undecaprenyl phosphate  (cytosol)
   Genes: CE10_RS18600

31. UDP-N-acetylglucosamine:undecaprenylphosphate N-acetylglucosamine -1-phosphate transferase, EC 2.7.8.33
   UDP-N-acetyl-alpha-D-glucosamine(2-) + Undecaprenyl phosphate => UMP + Undecaprenyl diphospho N-acetyl-glucosamine  (cytosol)
   Genes: CE10_RS22860

32. phospho-N-acetylmuramoyl-pentapeptide-transferase (gamma-glutamate), EC 2.7.8.13
   UDP-N-acetylmuramoyl-L-alanyl-gamma-D-glutamyl-L-lysyl-D-alanyl-D-alanine + Undecaprenyl phosphate => Undecaprenyl-diphospho-N-acetylmuramoyl-L-alanyl-gamma-D-glutamyl-L-lysyl-D-alanyl-D-alanine + UMP  (cytosol)
   Genes: CE10_RS00490

33. UDP-N-acetylglucosamine-N-acetylmuramyl-(pentapeptide)pyrophosphoryl-undecaprenol N-acetylglucosamine transferase, EC 2.4.1.227
   Undecaprenyl-diphospho-N-acetylmuramoyl-L-alanyl-gamma-D-glutamyl-L-lysyl-D-alanyl-D-alanine + UDP-N-acetyl-alpha-D-glucosamine(2-) => H+ + Undecaprenyl-diphospho-N-acetylmuramoyl-(N-acetylglucosamine)-L-alanyl-gamma-D-glutamyl-L-lysyl-D-alanyl-D-alanine + UDP  (cytosol)
   Genes: CE10_RS00505

34. glutamine synthetase (uaaGgla), EC 6.3.1.2
   ATP + Ammonium + Undecaprenyl-diphospho-N-acetylmuramoyl-(N-acetylglucosamine)-L-alanyl-gamma-D-glutamyl-L-lysyl-D-alanyl-D-alanine => ADP + H+ + phosphate + Undecaprenyl-diphospho-N-acetylmuramoyl-(N-acetylglucosamine)-L-alanyl-D-isoglutaminyl-L-lysyl-D-alanyl-D-alanine  (cytosol)
   Genes: CE10_RS23380

35. Undecaprenyl diphosphate synthase, EC 2.5.1.31
   Farnesyl diphosphate + 8 Isopentenyl diphosphate => 8 Diphosphate + Undecaprenyl diphosphate  (cytosol)
   Genes: CE10_RS00930

36. URFGTT, EC 2.1.1.-
   2-Octaprenyl-6-methoxy-1,4-benzoquinone + S-Adenosyl-L-methionine => 2-Octaprenyl-3-methyl-6-methoxy-1,4-benzoquinone + S-Adenosyl-L-homocysteine + H+  (cytosol)
   Genes: 1072459.4.4542_13.peg or 1072459.4.712_13.peg